SAG_AAA023D18_SEED_model (celawson87/reverseEcology): Vitamin B6 metabolism
Organism: an organism or community that the file does not name
5 reactions and 3 genes.
The model file names no subsystems; reactions are grouped by the subsystem or pathway that their identifiers have in BiGG, VMH, KEGG or MetaCyc, so a group may be only a fragment of its pathway.

reaction | equation | compartment | EC | gene rule | PMID
Pyridoxamine-5'-phosphate:oxygen oxidoreductase (deaminating) | H2O + Pyridoxamine phosphate + O2 → Pyridoxal phosphate + NH3 + H2O2 | cytosol_0 | 1.4.3.5 | kb|g.236152.CDS.508 | -
D-erythrose 4-phosphate:NAD+ oxidoreductase | D-Erythrose4-phosphate + H2O + NAD → 2 H+ + NADH + 4-Phosphoerythronate | cytosol_0 | 1.2.1.72 | kb|g.236152.CDS.312 | -
Pyridoxine 5-phosphate:oxygen oxidoreductase (deaminating) | O2 + Pyridoxine phosphate → Pyridoxal phosphate + H2O2 | cytosol_0 | 1.4.3.5 | kb|g.236152.CDS.508 | -
O-Phospho-4-hydroxy-L-threonine:2-oxoglutarate aminotransferase | 4-(Phosphonooxy)-threonine + 2-Oxoglutarate ⇌ 2-Oxo-3-hydroxy-4-phosphobutanoate + L-Glutamate | cytosol_0 | 2.6.1.52 | kb|g.236152.CDS.507 | -
rxn05116 | H+ + 2-Amino-3-oxo-4-phosphonooxybutyrate → CO2 + 3-Amino-2-oxopropyl phosphate | cytosol_0 | - | unknown gene | -